# Methane metabolism - Vreelandella aquamarina SCSIO 43005
KEGG pathway hmd00680
Organism: Vreelandella aquamarina SCSIO 43005 (Prokaryotes > Bacteria > other Gammaproteobacteria > Vreelandella)
The steps and any description are KEGG's general ones. This genome's genes are matched to them by orthology.
Class: Metabolism > Energy metabolism

Methane is metabolized principally by methanotrophs and methanogens in the global carbon cycle. Methanotrophs consume methane as the only source of carbon, while methanogens produce methane as a metabolic byproduct. Methylotrophs, which are microorganisms that can obtain energy for growth by oxidizing one-carbon compounds, such as methanol and methane, are situated between methanotrophs and methanogens. Methanogens can obtain energy for growth by converting a limited number of substrates to methane under anaerobic conditions. Three types of methanogenic pathways are known: CO2 to methane, methanol to methane, and acetate to methane. Methanogens use 2-mercaptoethanesulfonate (CoM; coenzyme M) as the terminal methyl carrier in methanogenesis and have four enzymes for CoM biosynthesis. Coenzyme B-Coenzyme M heterodisulfide reductase (Hdr), requiring for the final reaction steps of methanogenic pathway, is divided into two types: cytoplasmic HdrABC in most methanogens and membrane-bound HdrED in Methanosarcina species. In methanotrophs and methyltrophs methane is oxidized to form formaldehyde, which is at the diverging point for further oxidation to CO2 for energy source and assimilation for biosynthesis. There are three pathways that convert formaldehyde to C2 or C3 compounds: serine pathway, ribulose monophosphate pathway, and xylulose monophosphate pathway. The first two pathways are found in prokaryotes and the third is found in yeast. As a special case of methylotrophs, various amines can be used as carbon sources in trimethylamine metabolism.

Serine biosynthesis, glycerate-3P => serine (module M00020, complete in this genome):
Step 1: 3-Phospho-D-glycerate => 3-Phosphonooxypyruvate. 3-Phospho-D-glycerate + NAD+ <=> 3-Phosphonooxypyruvate + NADH + H+ (R01513, EC 1.1.1.95). Catalysed by D-3-phosphoglycerate dehydrogenase / 2-oxoglutarate reductase: CTT34_16890, CTT34_17110.
Step 2: 3-Phosphonooxypyruvate => O-Phospho-L-serine. O-Phospho-L-serine + 2-Oxoglutarate <=> 3-Phosphonooxypyruvate + L-Glutamate (R04173, EC 2.6.1.52). Catalysed by phosphoserine aminotransferase: CTT34_09820.
Step 3: O-Phospho-L-serine => L-Serine. O-Phospho-L-serine + H2O <=> L-Serine + Orthophosphate (R00582, EC 3.1.3.3). Catalysed by phosphoserine phosphatase: serB (CTT34_11860).

Formaldehyde assimilation, ribulose monophosphate pathway (module M00345, partly present):
Step 1: D-Ribulose 5-phosphate + Formaldehyde => D-arabino-Hex-3-ulose 6-phosphate. Reaction R05338. No gene is listed for this step.
Step 2: D-arabino-Hex-3-ulose 6-phosphate => D-Fructose 6-phosphate. Reaction R05339. No gene is listed for this step.
Step 3: D-Fructose 6-phosphate => D-Fructose 1,6-bisphosphate. ATP + D-Fructose 6-phosphate <=> ADP + D-Fructose 1,6-bisphosphate (R00756, EC 2.7.1.11). Catalysed by ATP-dependent phosphofructokinase / diphosphate-dependent phosphofructokinase: CTT34_09945.
Step 4: D-Fructose 1,6-bisphosphate <=> D-Glyceraldehyde 3-phosphate. D-Fructose 1,6-bisphosphate <=> Glycerone phosphate + D-Glyceraldehyde 3-phosphate (R01068, EC 4.1.2.13). Catalysed by fructose-bisphosphate aldolase, class II: CTT34_00235.

Further reactions:
- Glycine => L-Serine. 5,10-Methylenetetrahydrofolate + Glycine + H2O <=> Tetrahydrofolate + L-Serine (R00945, EC 2.1.2.1). Catalysed by glycine hydroxymethyltransferase: glyA (CTT34_12515).
- 2-Phospho-D-glycerate <=> Phosphoenolpyruvate. 2-Phospho-D-glycerate <=> Phosphoenolpyruvate + H2O (R00658, EC 4.2.1.11). Catalysed by enolase 1/2/3: CTT34_03760.
- Phosphoenolpyruvate => Oxaloacetate. Orthophosphate + Oxaloacetate <=> H2O + Phosphoenolpyruvate + CO2 (R00345, EC 4.1.1.31). Catalysed by phosphoenolpyruvate carboxylase: CTT34_10955.
- Oxaloacetate => (S)-Malate. (S)-Malate + NAD+ <=> Oxaloacetate + NADH + H+ (R00342, EC 1.1.1.37). Catalysed by malate dehydrogenase: CTT34_12325.
- Acetate <=> Acetyl phosphate. ATP + Acetate <=> ADP + Acetyl phosphate (R00315, EC 2.7.2.1). Catalysed by acetate kinase: CTT34_04650.
- Acetyl phosphate <=> Acetyl-CoA. Acetyl-CoA + Orthophosphate <=> CoA + Acetyl phosphate (R00230, EC 2.3.1.8). Catalysed by phosphate acetyltransferase: CTT34_04645.
- Acetate <=> Acetyl-CoA. ATP + Acetate + CoA <=> AMP + Diphosphate + Acetyl-CoA (R00235, EC 6.2.1.1). Catalysed by acetyl-CoA synthetase: CTT34_06770, acs (CTT34_14880).
- (2R)-3-Sulfolactate => 3-Sulfopyruvate. (2R)-3-Sulfolactate + NAD+ <=> 3-Sulfopyruvate + NADH + H+ (R07136, EC 1.1.1.37). Catalysed by malate dehydrogenase: CTT34_12325.
- L-Serine => 5,10-Methylenetetrahydromethanopterin. L-Serine + 5,6,7,8-Tetrahydromethanopterin <=> 5,10-Methylenetetrahydromethanopterin + Glycine + H2O (R09099, EC 2.1.2.1). Catalysed by glycine hydroxymethyltransferase: glyA.
- 2-Phospho-D-glycerate <=> 3-Phospho-D-glycerate (R01518, EC 5.4.2.12). Catalysed by 2,3-bisphosphoglycerate-independent phosphoglycerate mutase: CTT34_00145.
- Formate => CO2. Formate + NAD+ <=> H+ + CO2 + NADH (R00519, EC 1.17.1.9). Catalysed by formate dehydrogenase major subunit: CTT34_06395, CTT34_16120, CTT34_16875; formate dehydrogenase iron-sulfur subunit: CTT34_16115, CTT34_16870; formate dehydrogenase subunit delta: CTT34_16885; formate dehydrogenase subunit gamma: CTT34_16110, CTT34_16865; formate dehydrogenase beta subunit: CTT34_06390.
- Pyruvate => Phosphoenolpyruvate. ATP + Pyruvate + H2O <=> AMP + Phosphoenolpyruvate + Orthophosphate (R00199, EC 2.7.9.2). Catalysed by pyruvate, water dikinase: CTT34_08210.
- S-(Hydroxymethyl)glutathione => S-Formylglutathione. S-(Hydroxymethyl)glutathione + NAD+ <=> S-Formylglutathione + NADH + H+ (R06983, EC 1.1.1.284). Catalysed by S-(hydroxymethyl)glutathione dehydrogenase / alcohol dehydrogenase: CTT34_14045.
- S-Formylglutathione => Formate. S-Formylglutathione + H2O <=> Formate + Glutathione (R00527, EC 3.1.2.12). Catalysed by S-formylglutathione hydrolase: fghA (CTT34_14040).

Compounds on the reference map, across all species:
CO2; Pyruvate; Acetyl-CoA; Acetate; Oxaloacetate; Glycine; Glyoxylate; Formate; L-Serine; Formaldehyde; Phosphoenolpyruvate; L-Tyrosine; D-Fructose 6-phosphate; Tetrahydrofolate; Glycerone phosphate; D-Glyceraldehyde 3-phosphate; Methanol; 5,10-Methylenetetrahydrofolate; (S)-Malate; Hydroxypyruvate; Glycerone; 3-Phospho-D-glycerate; D-Ribulose 5-phosphate; Methylamine; Acetyl phosphate; D-Xylulose 5-phosphate; CO; D-Glycerate; 2-Oxoadipate; D-Fructose 1,6-bisphosphate; Tyramine; Dimethylamine; Trimethylamine; Sulfoacetaldehyde; 2-Phospho-D-glycerate; Methanofuran; Coenzyme F420; Formylmethanofuran; O-Phospho-L-serine; S-Formylglutathione; N-Methyl-L-glutamate; Reduced coenzyme F420; Trimethylamine N-oxide; 5,6,7,8-Tetrahydromethanopterin; 5-Formyl-5,6,7,8-tetrahydromethanopterin; Methane; 3-Phosphonooxypyruvate; Coenzyme M; 2-(Methylthio)ethanesulfonate; 5,10-Methenyltetrahydromethanopterin; L-Malyl-CoA; 5,10-Methylenetetrahydromethanopterin; 5-Methyl-5,6,7,8-tetrahydromethanopterin; Coenzyme B; 5-Amino-6-(1-D-ribitylamino)uracil; Coenzyme M 7-mercaptoheptanoylthreonine-phosphate heterodisulfide; 3-Sulfopyruvate; D-arabino-Hex-3-ulose 6-phosphate; (2R)-O-Phospho-3-sulfolactate; (2R)-3-Sulfolactate; S-(Hydroxymethyl)glutathione; (R)-(Homo)2-citrate; 2-Oxopimelate; 2-Oxosuberate; 7-Oxoheptanoic acid; 7-Mercaptoheptanoic acid; 7-Mercaptoheptanoylthreonine; (-)-threo-Iso(homo)2-citrate; (R)-(Homo)3-citrate; (-)-threo-Iso(homo)3-citrate; 5-Methyl-H4SPT; Tetrahydrosarcinapterin; Coenzyme F420-3; Coenzyme F420-1; Coenzyme F420-0; 7,8-Didemethyl-8-hydroxy-5-deazariboflavin; (2S)-Lactyl-2-diphospho-5'-guanosine; (2S)-2-Phospholactate; cis-(Homo)2-aconitate; cis-(Homo)3-aconitate; gamma-Glutamyltyramine; (5-Formylfuran-3-yl)methyl phosphate; [5-(Aminomethyl)furan-3-yl]methyl phosphate; [5-(Aminomethyl)furan-3-yl]methyl diphosphate; (4-{4-[2-(gamma-L-Glutamylamino)ethyl]phenoxymethyl}furan-2-yl)methanamine; 5-Amino-5-(4-hydroxybenzyl)-6-(D-ribitylimino)-5,6-dihydrouracil; Dehydro coenzyme F420-0; Enolpyruvoyl-2-diphospho-5'-guanosine

Modules complete in this genome:
- Serine biosynthesis, glycerate-3P => serine (M00020)

Related pathways:
- Glycolysis / Gluconeogenesis; Pentose phosphate pathway; Glycine, serine and threonine metabolism; Lysine biosynthesis; Glyoxylate and dicarboxylate metabolism; Other carbon fixation pathways; Riboflavin metabolism; Folate biosynthesis; Nitrogen metabolism; Sulfur metabolism
